AGORA2 Enterococcus faecalis 19116, a genome-scale metabolic model of Enterococcus faecalis 19116: subsystems with one or two reactions

Benzoate degradation
- 2-Hydroxymuconate <-> 4-Oxalocrotonate in the cytosol. 4-oxalocrotonate tautomerase (EC 5.3.2.6), encoded by Q9K_RS08060.

Aminobenzoate degradation
- 4-nitrophenyl phosphate(2-) + H2O -> H+ + phosphate + 4-Hydroxynitrobenzene, p-Nitrophenol in the cytosol. 4-Nitrophenyl phosphate phosphohydrolase (EC 3.1.3.1, 3.1.3.2, 3.1.3.41), encoded by Q9K_RS13310.

Ascorbate and aldarate metabolism
- L-ascorbate-6-phosphate + H2O -> 3-keto-L-gulonate-6-phosphate + H+ in the cytosol. L-ascorbate 6-phosphate lactonase (EC 3.1.1.-), encoded by Q9K_RS15590.

Biotin metabolism
- Holocarboxylase (biotin covalent bound to Lys residue of apoC) + ATP + Bicarbonate -> ADP + Carboxybiotin-carboxyl-carrier protein + H+ + phosphate in the cytosol. biotin-carboxyl-carrier-protein:carbon-dioxide ligase (ADP-forming), encoded by Q9K_RS08155 and unknown gene and Q9K_RS12110 and Q9K_RS08145.

Nucleotide sugar metabolism
- dTTP + D-Glucose 1-phosphate + H+ -> dTDP-glucose(2-) + Diphosphate in the cytosol. Glucose-1-Phosphate Thymidylyltransferase (EC 2.7.7.24), encoded by Q9K_RS05815.
- dTDP-glucose(2-) -> dTDP-4-dehydro-6-deoxy-alpha-D-glucose(2-) + H2O in the cytosol. DTDPglucose 4, 6-Dehydratase (EC 4.2.1.46), encoded by Q9K_RS05720 or Q9K_RS05805.

tRNA Charging
- L-Glutamyl-tRNA(Glu) + H+ + NADPH -> L-Glutamate 1-semialdehyde + NADP+ + tRNA (Glu) in the cytosol. glutamyl-tRNA reductase (EC 1.2.1.70), no gene assigned.
- ATP + L-glutamate + tRNA (Glu) -> AMP + L-Glutamyl-tRNA(Glu) + Diphosphate in the cytosol. Glutamyl-tRNA synthetase (EC 6.1.1.17), encoded by Q9K_RS14735.

Tetrahydrobiopterin metabolism
- GTP + H2O -> 7,8-dihydroneopterin 3-triphosphate(4-) + Formate + H+ in the cytosol. GTP Cyclohydrolase I (EC 3.5.4.16), encoded by 1151195.3.2207_1.peg.

Miscellaneous
- CO2 + H2O <-> H+ + Bicarbonate in the cytosol. Carboxylic Acid Dissociation (EC 4.2.1.1), no gene assigned.

Selenoamino acid metabolism
- H2O + selenomethionine <-> 2-Oxobutanoate + Methaneselenol + Ammonium in the cytosol. Cystathionine Gamma-Lyase (EC 4.4.1.1), encoded by 1151195.3.964.peg.
- ATP + H2O + Selenide -> AMP + phosphate + Selenophosphate in the cytosol. Selenophosphate Synthase (EC 2.7.9.3), encoded by Q9K_RS06970.

Biosynthesis of siderophore group nonribosomal peptides
- H2O + Isochorismate -> 2,3-Dihydro-2,3-dihydroxybenzoate + Pyruvate in the cytosol. isochorismatase (EC 3.3.2.1), encoded by Q9K_RS12755.

Unassigned
- H+ + Oxaloacetate -> CO2 + Pyruvate in the cytosol. Oxaloacetate Decarboxylase (EC 1.1.1.38, 1.1.1.40, 4.1.1.-, 4.1.1.3), encoded by Q9K_RS15025 or Q9K_RS14985 or Q9K_RS14990 or Q9K_RS15030.
- ATP + D-glycerate -> 3-Phospho-D-glycerate + ADP + H+ in the cytosol. ATP:(R)-Glycerate 3-Phosphotransferase Ec:2.7.1.31, encoded by Q9K_RS07330.

Oxidative phosphorylation
- H2O + Diphosphate -> H+ + 2 phosphate in the cytosol. Inorganic Diphosphatase (EC 3.6.1.1), encoded by Q9K_RS17635.

Lipoate metabolism
- ATP + Lipoate <-> lipoyl-AMP(1-) + Diphosphate in the cytosol. RE1944 (EC 2.3.1.65), encoded by Q9K_RS09880 or Q9K_RS07770.

Lipopolysaccharide biosynthesis
- dTDP-4-dehydro-6-deoxy-L-mannose(2-) + H+ + NADPH <-> dTDP-L-rhamnose + NADP+ in the cytosol. dTDP-4-dehydrorhamnose reductase, reversible (EC 1.1.1.133), encoded by Q9K_RS05800.

Others
- H2O + Peptide-L-methionine + Oxidized thioredoxin <-> Peptide-L-methionine (R)-S-oxide + Reduced thioredoxin in the cytosol. Peptide-methionine thioredoxin-disulfide S-oxidoreductase, encoded by Q9K_RS12440.

Sulfur metabolism
- H+ + NADPH + Oxidized thioredoxin <-> NADP+ + Reduced thioredoxin in the cytosol. Thioredoxin reductase (EC 1.8.1.9), encoded by Q9K_RS13885 or Q9K_RS16645.